Path2Models BMID000000141045: genome-scale metabolic model of Mesoplasma florum (strain ATCC 33453 / NBRC 100688 / NCTC 11704 / L1)
Generated automatically from KEGG and MetaCyc with the SuBliMinaL Toolbox for the Path2Models project (PMID 24180668). The file also holds 524 placeholder transport steps without genes, one for each metabolite, which are not listed.

The model has 448 reactions, 991 metabolites and 324 genes. Metabolites by compartment: intracellular 480, extracellular 478, biomass 33.
The model assigns no subsystems; reactions are grouped by the KEGG pathway of their KEGG reaction, so a group may be only a fragment of its pathway. Arrows are two-way because the pipeline did not curate directions.

Subsystems (reactions, genes):
- Reactions with no subsystem: 123, 89
- Pyrimidine metabolism: 56, 44
- Purine metabolism: 53, 50
- Glycolysis / Gluconeogenesis: 36, 35
- Aminoacyl-tRNA biosynthesis: 24, 45
- One carbon pool by folate: 21, 10
- Pyruvate metabolism: 20, 13
- Pentose phosphate pathway: 19, 24
- Nicotinate and nicotinamide metabolism: 17, 11
- Methane metabolism: 14, 20
- Citrate cycle (TCA cycle): 14, 5
- Fructose and mannose metabolism: 13, 11
- Glycerophospholipid metabolism: 13, 19
- Carbon fixation in photosynthetic organisms: 12, 18
- Carbon fixation pathways in prokaryotes: 12, 12
- Starch and sucrose metabolism: 11, 15
- Amino sugar and nucleotide sugar metabolism: 10, 9
- Folate biosynthesis: 9, 4
- Galactose metabolism: 8, 4
- Glyoxylate and dicarboxylate metabolism: 8, 5
- Cysteine and methionine metabolism: 8, 8
- Arginine and proline metabolism: 7, 2
- Pantothenate and CoA biosynthesis: 6, 4
- Glycine, serine and threonine metabolism: 5, 5
- Selenocompound metabolism: 5, 3
- Valine, leucine and isoleucine degradation: 4, 4
- Glycerolipid metabolism: 4, 6
- Propanoate metabolism: 3, 4
- Riboflavin metabolism: 3, 3
- Alanine, aspartate and glutamate metabolism: 2, 4
- Taurine and hypotaurine metabolism: 2, 4
- Glutathione metabolism: 2, 2
- Thiamine metabolism: 2, 2
- Lipoic acid metabolism: 2, 2
- Butanoate metabolism: 2, 4
- Inositol phosphate metabolism: 1, 2
- Pentose and glucuronate interconversions: 1, 4
- Cyanoamino acid metabolism: 1, 2
- Porphyrin and chlorophyll metabolism: 1, 2
- Ascorbate and aldarate metabolism: 1, 1
- Streptomycin biosynthesis: 1, 1
- Butirosin and neomycin biosynthesis: 1, 1
- Biosynthesis of ansamycins: 1, 1
- Tryptophan metabolism: 1, 0
- Phenylalanine metabolism: 1, 0
- Benzoate degradation: 1, 0
- Dioxin degradation: 1, 0
- Xylene degradation: 1, 0

Biomass reaction BIOMASS_REACTION: glycine + L-tyrosine zwitterion + L-aspartate(1-) + L-lysinium(1+) + L-threonine zwitterion + L-isoleucine zwitterion + L-leucine zwitterion + L-valine zwitterion + L-argininium(1+) + L-asparagine zwitterion + glutamate(1-) + L-glutamine zwitterion + L-proline + L-histidine zwitterion + L-alanine zwitterion + L-serine + L-cysteine zwitterion + L-methionine zwitterion + L-phenylalanine + L-tryptophan zwitterion + AMP + GMP(3-) + CMP + UMP(2-) + dAMP + dGMP(2-) + dCMP(2-) + dTMP + glycogen + ATP => ADP + phosphate + biomass